1796635.16 (emmamglass/ProbioticsAndWomensHealth): beta-Alanine metabolism
Organism: Longicatena caecimuris
3 reactions and 3 genes.
The model file names no subsystems; reactions are grouped by the subsystem or pathway that their identifiers have in BiGG, VMH, KEGG or MetaCyc, so a group may be only a fragment of its pathway.
Identifiers like erb:A4V01_08695 are KEGG genes, often of other species, which seem to stand in for this genome's matching genes.

1. 3-aminopropanal:NAD+ oxidoreductase (rxn31895_c), EC 1.2.1.-, 1.2.1.19, 1.2.1.3
   3-Aminopropanal + H2O + NAD <-> beta-Alanine + NADH + 2 H+  (cytosol)
   Genes: erb:A4V01_08695

2. 3-Hydroxypropionyl-CoA hydro-lyase (rxn32064_c), EC 4.2.1.116, 4.2.1.17
   3-Hydroxypropanoyl-CoA <-> Acrylyl-CoA + H2O  (cytosol)
   Genes: dex:HWD60_13890

3. Propanoyl-Coa:(Acceptor) 2,3-Oxidoreductase (rxn32155_c), EC 1.3.99.3
   Acrylyl-CoA + FADH2 -> FAD + Propionyl-CoA  (cytosol)
   Genes: psyt:DSAG12_01122